SRR9220420.asm1 (Gibbons-Lab/2021_microbiome_course_data): Polyprenyl Metabolism
Organism: an organism or community that the file does not name
8 reactions and 3 genes.
The model file names no subsystems; reactions are grouped by the subsystem or pathway that their identifiers have in BiGG, VMH, KEGG or MetaCyc, so a group may be only a fragment of its pathway.

1. HMEDS
   2-C-methyl-D-erythritol 2,4-cyclodiphosphate + 2 Reduced ferredoxin → 2 Oxidized ferredoxin + H2O + Hmbpp c  (cytosol)
   Genes: k141_40_59

2. HMEDR
   2 H+ + Hmbpp c + NADH → H2O + Isopentenyl diphosphate + NAD+  (cytosol)
   Genes: k141_19_16

3. DCPDPS
   Farnesyl diphosphate + 7 Isopentenyl diphosphate → (E,E,E,E,E,E,E,Z,Z) Decaprenyl diphosphate + 7 Diphosphate  (cytosol)

4. UDPDPS2
   (E,E,E,E,E,E,E,Z,Z) Decaprenyl diphosphate + Isopentenyl diphosphate + H+ → Diphosphate + Undecaprenyl diphosphate  (cytosol)
   Genes: k141_40_55

5. Decaprenyl synthase, EC 2.5.1.91
   Farnesyl diphosphate + 7 Isopentenyl diphosphate → All trans Decaprenyl diphosphate + 7 Diphosphate  (cytosol)
   Genes: k141_40_55

6. Undecaprenyl-diphosphate synthase
   All trans Decaprenyl diphosphate + Isopentenyl diphosphate + H+ → Diphosphate + Undecaprenyl diphosphate  (cytosol)
   Genes: k141_40_55

7. IPDPUDCT
   Geranylgeranyl diphosphate + 7 Isopentenyl diphosphate + H+ → 7 Diphosphate + Undecaprenyl diphosphate  (cytosol)
   Genes: k141_40_55

8. 2C-methyl-D-erythritol 2,4 cyclodiphosphate dehydratase
   2-C-methyl-D-erythritol 2,4-cyclodiphosphate + H+ → 1-hydroxy-2-methyl-2-(E)-butenyl 4-diphosphate + H2O  (cytosol)
   Genes: k141_40_59

Genes: k141_40_55, k141_19_16, k141_40_59